Pathway: Microbial metabolism in diverse environments - Ectopseudomonas oleovorans (part 1 of 2)
KEGG pathway ppse01120
Organism: Ectopseudomonas oleovorans (Prokaryotes > Bacteria > other Gammaproteobacteria > Ectopseudomonas)
Projected from a reference pathway through KEGG orthologs, so not all of it need apply to this organism.
Class: Pathway map

Methylcitrate cycle (module M00982, complete in this genome)
(1) Oxaloacetate + Propanoyl-CoA <=> 2-Methylcitrate. 2-Methylcitrate + CoA <=> Propanoyl-CoA + Oxaloacetate + H2O (R00931, EC 2.3.3.5). Catalysed by 2-methylcitrate synthase: prpC (BN5_2138).
(2) 2-Methylcitrate <=> 2-Methyl-trans-aconitate. 2-Methylcitrate <=> 2-Methyl-trans-aconitate + H2O (R11263, EC 4.2.1.117). Catalysed by 2-methylcitrate dehydratase (2-methyl-trans-aconitate forming): acnC (BN5_2137).
(3) 2-Methyl-trans-aconitate <=> (Z)-But-2-ene-1,2,3-tricarboxylate (R11264, EC 5.3.3.-). Catalysed by 2-methylaconitate isomerase: prpF (BN5_2136).
(4) (Z)-But-2-ene-1,2,3-tricarboxylate <=> (2S,3R)-3-Hydroxybutane-1,2,3-tricarboxylate. (2S,3R)-3-Hydroxybutane-1,2,3-tricarboxylate <=> (Z)-But-2-ene-1,2,3-tricarboxylate + H2O (R04425, EC 4.2.1.99). Catalysed by aconitate hydratase 2 / 2-methylisocitrate dehydratase: acnB (BN5_1757); aconitate hydratase A / 2-methylisocitrate dehydratase: acnA (BN5_2542).
(5) (2S,3R)-3-Hydroxybutane-1,2,3-tricarboxylate <=> Succinate. (2S,3R)-3-Hydroxybutane-1,2,3-tricarboxylate <=> Pyruvate + Succinate (R00409, EC 4.1.3.30). Catalysed by isocitrate/methylisocitrate lyase: aceA (BN5_1853); methylisocitrate lyase: prpB (BN5_2139).
(6) Succinate <=> Fumarate. Quinone + Succinate <=> Hydroquinone + Fumarate (R02164, EC 1.3.5.1). Catalysed by succinate dehydrogenase flavoprotein subunit: sdhA (BN5_2179); succinate dehydrogenase iron-sulfur subunit: sdhB (BN5_2178); succinate dehydrogenase cytochrome b subunit: sdhC (BN5_2181), BN5_4448; succinate dehydrogenase membrane anchor subunit: sdhD (BN5_2180).
(7) Fumarate <=> (S)-Malate. (S)-Malate <=> Fumarate + H2O (R01082, EC 4.2.1.2). Catalysed by fumarate hydratase, class I: fumB (BN5_1202); fumarate hydratase, class II: fumC (BN5_1524).
(8) (S)-Malate <=> Oxaloacetate. (S)-Malate + Quinone <=> Oxaloacetate + Hydroquinone (R00361, EC 1.1.5.4). Catalysed by malate dehydrogenase (quinone): mqoA (BN5_0860), mqoB (BN5_1358).

Pentose phosphate pathway, non-oxidative phase, fructose-6P => ribose-5P (module M00007, complete in this genome)
(1) D-Fructose 6-phosphate + D-Glyceraldehyde 3-phosphate <=> D-Erythrose 4-phosphate + D-Xylulose 5-phosphate (R01067, EC 2.2.1.1). Catalysed by transketolase: tktA (BN5_0344).
(2) D-Erythrose 4-phosphate + D-Fructose 6-phosphate <=> Sedoheptulose 7-phosphate + D-Glyceraldehyde 3-phosphate. Sedoheptulose 7-phosphate + D-Glyceraldehyde 3-phosphate <=> D-Erythrose 4-phosphate + D-Fructose 6-phosphate (R08575, EC 2.2.1.2). Catalysed by transaldolase: talB (BN5_2254).
(3) Sedoheptulose 7-phosphate + D-Glyceraldehyde 3-phosphate <=> D-Ribose 5-phosphate + D-Xylulose 5-phosphate (R01641, EC 2.2.1.1). Catalysed by transketolase: tktA.
(4) D-Xylulose 5-phosphate <=> D-Ribulose 5-phosphate. D-Ribulose 5-phosphate <=> D-Xylulose 5-phosphate (R01529, EC 5.1.3.1). Catalysed by ribulose-phosphate 3-epimerase: rpe (BN5_3754).
(5) D-Ribulose 5-phosphate <=> D-Ribose 5-phosphate. D-Ribose 5-phosphate <=> D-Ribulose 5-phosphate (R01056, EC 5.3.1.6). Catalysed by ribose 5-phosphate isomerase A: rpiA (BN5_4036).

Entner-Doudoroff pathway, glucose-6P => glyceraldehyde-3P + pyruvate (module M00008, complete in this genome)
(1) beta-D-Glucose 6-phosphate <=> D-Glucono-1,5-lactone 6-phosphate. beta-D-Glucose 6-phosphate + NADP+ <=> D-Glucono-1,5-lactone 6-phosphate + NADPH + H+ (R02736, EC 1.1.1.363, 1.1.1.49). Catalysed by glucose-6-phosphate 1-dehydrogenase: zwf1 (BN5_1300), zwf3 (BN5_4317).
(2) D-Glucono-1,5-lactone 6-phosphate <=> 6-Phospho-D-gluconate. D-Glucono-1,5-lactone 6-phosphate + H2O <=> 6-Phospho-D-gluconate (R02035, EC 3.1.1.31). Catalysed by 6-phosphogluconolactonase: pgl (BN5_1301).
(3) 6-Phospho-D-gluconate <=> 2-Dehydro-3-deoxy-6-phospho-D-gluconate. 6-Phospho-D-gluconate <=> 2-Dehydro-3-deoxy-6-phospho-D-gluconate + H2O (R02036, EC 4.2.1.12). Catalysed by phosphogluconate dehydratase: edd (BN5_3048).
(4) 2-Dehydro-3-deoxy-6-phospho-D-gluconate <=> D-Glyceraldehyde 3-phosphate + Pyruvate (R05605, EC 4.1.2.14). Catalysed by 2-dehydro-3-deoxyphosphogluconate aldolase / (4S)-4-hydroxy-2-oxoglutarate aldolase: eda (BN5_1302), BN5_1898.

Assimilatory sulfate reduction, sulfate => H2S (module M00176, complete in this genome)
(1) Sulfate <=> Adenylyl sulfate. ATP + Sulfate <=> Diphosphate + Adenylyl sulfate (R00529, EC 2.7.7.4). Catalysed by bifunctional enzyme CysN/CysC: BN5_3491; sulfate adenylyltransferase subunit 2: BN5_3492.
(2) Adenylyl sulfate <=> 3'-Phosphoadenylyl sulfate. ATP + Adenylyl sulfate <=> ADP + 3'-Phosphoadenylyl sulfate (R00509, EC 2.7.1.25). Catalysed by bifunctional enzyme CysN/CysC: BN5_3491.
(3) 3'-Phosphoadenylyl sulfate <=> Sulfite. Thioredoxin + 3'-Phosphoadenylyl sulfate <=> Thioredoxin disulfide + Sulfite + Adenosine 3',5'-bisphosphate (R02021, EC 1.8.4.8). Catalysed by phosphoadenosine phosphosulfate reductase: cysH (BN5_2147).
(4) Sulfite <=> Hydrogen sulfide. Hydrogen sulfide + 3 NADP+ + 3 H2O <=> Sulfite + 3 NADPH + 3 H+ (R00858, EC 1.8.1.2). Catalysed by sulfite reductase (NADPH) flavoprotein alpha-component: cysJ (BN5_0692); sulfite reductase (NADPH) hemoprotein beta-component: cysI1 (BN5_1354), cysI3 (BN5_1900), sir (BN5_2026).

Assimilatory nitrate reduction, nitrate => ammonia (module M00531, complete in this genome)
(1) Nitrate <=> Nitrite. Nitrite + Acceptor + H2O <=> Nitrate + Reduced acceptor (R00798, EC 1.7.99.-). Catalysed by assimilatory nitrate reductase catalytic subunit: nasA3 (BN5_2125); nitrate reductase (cytochrome): napA (BN5_2779); nitrate reductase (cytochrome), electron transfer subunit: napB (BN5_2780).
(2) Nitrite <=> Ammonia. Ammonia + 3 NAD+ + 2 H2O <=> Nitrite + 3 NADH + 3 H+ (R00787, EC 1.7.1.4). Catalysed by nitrite reductase [NAD(P)H] small subunit: nirD (BN5_2124); nitrite reductase [NAD(P)H] large subunit: nirB (BN5_2123). Alternatively: Ammonia + 3 NADP+ + 2 H2O <=> Nitrite + 3 NADPH + 3 H+ (R00789, EC 1.7.1.4). Catalysed by nitrite reductase [NAD(P)H] small subunit: nirD; nitrite reductase [NAD(P)H] large subunit: nirB.

Phosphate acetyltransferase-acetate kinase pathway, acetyl-CoA => acetate (module M00579, complete in this genome)
(1) Acetyl-CoA <=> Acetyl phosphate. Acetyl-CoA + Orthophosphate <=> CoA + Acetyl phosphate (R00230, EC 2.3.1.8). Catalysed by phosphate acetyltransferase: pta3 (BN5_4098); phosphate acetyltransferase: pta1 (BN5_0892).
(2) Acetyl phosphate <=> Acetate. ATP + Acetate <=> ADP + Acetyl phosphate (R00315, EC 2.7.2.1). Catalysed by acetate kinase: ackA1 (BN5_0893), ackA3 (BN5_4099).

Catechol meta-cleavage, catechol => acetyl-CoA / 4-methylcatechol => propanoyl-CoA (module M00569, partly present)
(1) Catechol <=> 2-Hydroxymuconate semialdehyde. Reaction R00816. No gene is listed for this step.
(2) 2-Hydroxymuconate semialdehyde <=> 2-Hydroxymuconate. 2-Hydroxymuconate semialdehyde + NAD+ + H2O <=> 2-Hydroxymuconate + NADH + H+ (R02762, EC 1.2.1.85). Catalysed by aminomuconate-semialdehyde/2-hydroxymuconate-6-semialdehyde dehydrogenase: xylG (BN5_3621).
(3) 2-Hydroxymuconate <=> gamma-Oxalocrotonate (R03966, EC 5.3.2.6). Catalysed by 4-oxalocrotonate tautomerase: BN5_3616.
(4) gamma-Oxalocrotonate <=> 2-Hydroxy-2,4-pentadienoate. gamma-Oxalocrotonate <=> 2-Hydroxy-2,4-pentadienoate + CO2 (R02602, EC 4.1.1.77). Catalysed by 2-oxo-3-hexenedioate decarboxylase: nahK (BN5_3617).
* Alternative to steps 2-4: 2-Hydroxymuconate semialdehyde <=> 2-Hydroxy-2,4-pentadienoate. 2-Hydroxy-2,4-pentadienoate + Formate <=> 2-Hydroxymuconate semialdehyde + H2O (R02604, EC 3.7.1.9). Catalysed by 2-hydroxymuconate-semialdehyde hydrolase: nahN (BN5_3615).
(5) 2-Hydroxy-2,4-pentadienoate <=> 4-Hydroxy-2-oxopentanoate. 2-Hydroxy-2,4-pentadienoate + H2O <=> 4-Hydroxy-2-oxopentanoate (R02601, EC 4.2.1.80). Catalysed by 2-oxopent-4-enoate/cis-2-oxohex-4-enoate hydratase: nahL (BN5_3620).
(6) 4-Hydroxy-2-oxopentanoate <=> Pyruvate + Acetaldehyde. Acetaldehyde + Pyruvate <=> 4-Hydroxy-2-oxopentanoate (R00750, EC 4.1.3.39). Catalysed by 4-hydroxy 2-oxovalerate aldolase: BN5_1694, BN5_3618.
(7) Acetaldehyde <=> Acetyl-CoA. Acetaldehyde + CoA + NAD+ <=> Acetyl-CoA + NADH + H+ (R00228, EC 1.2.1.10). Catalysed by acetaldehyde dehydrogenase: xylQ (BN5_3619).
(8) New starting compound: 4-Methylcatechol <=> 2-Hydroxy-5-methyl-cis,cis-muconic semialdehyde. Reaction R05295. No gene is listed for this step.
(9) 2-Hydroxy-5-methyl-cis,cis-muconic semialdehyde <=> 2-Hydroxy-5-methyl-cis,cis-muconate. 2-Hydroxy-5-methyl-cis,cis-muconic semialdehyde + NAD+ + H2O <=> 2-Hydroxy-5-methyl-cis,cis-muconate + NADH + H+ (R05353, EC 1.2.1.85). Catalysed by aminomuconate-semialdehyde/2-hydroxymuconate-6-semialdehyde dehydrogenase: xylG.
(10) 2-Hydroxy-5-methyl-cis,cis-muconate <=> 2-Oxo-5-methyl-cis-muconate (R05389, EC 5.3.2.6). Catalysed by 4-oxalocrotonate tautomerase: BN5_3616.
(11) 2-Oxo-5-methyl-cis-muconate <=> 2-Hydroxy-cis-hex-2,4-dienoate. 2-Oxo-5-methyl-cis-muconate <=> 2-Hydroxy-cis-hex-2,4-dienoate + CO2 (R05374, EC 4.1.1.77). Catalysed by 2-oxo-3-hexenedioate decarboxylase: nahK.
* Alternative to steps 9-11: 2-Hydroxy-5-methyl-cis,cis-muconic semialdehyde <=> 2-Hydroxy-cis-hex-2,4-dienoate. 2-Hydroxy-5-methyl-cis,cis-muconic semialdehyde + H2O <=> Formate + 2-Hydroxy-cis-hex-2,4-dienoate (R05865, EC 3.7.1.9). Catalysed by 2-hydroxymuconate-semialdehyde hydrolase: nahN.
(12) 2-Hydroxy-cis-hex-2,4-dienoate <=> 4-Hydroxy-2-oxohexanoic acid. 2-Hydroxy-cis-hex-2,4-dienoate + H2O <=> 4-Hydroxy-2-oxohexanoic acid (R05864, EC 4.2.1.132). Catalysed by 2-oxopent-4-enoate/cis-2-oxohex-4-enoate hydratase: nahL.
(13) 4-Hydroxy-2-oxohexanoic acid <=> Pyruvate + Propanal. Reaction R05298. No gene is listed for this step.
(14) Propanal <=> Propanoyl-CoA. Reaction R09097. No gene is listed for this step.

Reductive pentose phosphate cycle (Calvin cycle) (module M00165, partly present)
(1) CO2 + D-Ribulose 1,5-bisphosphate <=> 3-Phospho-D-glycerate. Reaction R00024. No gene is listed for this step.
(2) 3-Phospho-D-glycerate <=> 3-Phospho-D-glyceroyl phosphate. ATP + 3-Phospho-D-glycerate <=> ADP + 3-Phospho-D-glyceroyl phosphate (R01512, EC 2.7.2.3). Catalysed by phosphoglycerate kinase: pgk (BN5_0346).
(3) 3-Phospho-D-glyceroyl phosphate <=> D-Glyceraldehyde 3-phosphate. D-Glyceraldehyde 3-phosphate + Orthophosphate + NAD+ <=> 3-Phospho-D-glyceroyl phosphate + NADH + H+ (R01061, EC 1.2.1.12). Catalysed by glyceraldehyde 3-phosphate dehydrogenase (phosphorylating): gap (BN5_1393), gapA (BN5_3049).
(4) D-Glyceraldehyde 3-phosphate <=> Glycerone phosphate (R01015, EC 5.3.1.1). Catalysed by triosephosphate isomerase (TIM): tpiA (BN5_0924).
(5) D-Glyceraldehyde 3-phosphate + Glycerone phosphate <=> D-Fructose 1,6-bisphosphate. D-Fructose 1,6-bisphosphate <=> Glycerone phosphate + D-Glyceraldehyde 3-phosphate (R01068, EC 4.1.2.13). Catalysed by fructose-bisphosphate aldolase, class II: fbaA (BN5_0349).
(6) D-Fructose 1,6-bisphosphate <=> D-Fructose 6-phosphate. D-Fructose 1,6-bisphosphate + H2O <=> D-Fructose 6-phosphate + Orthophosphate (R00762, EC 3.1.3.11). Catalysed by fructose-1,6-bisphosphatase I: fbp (BN5_0392).
(7) D-Fructose 6-phosphate + D-Glyceraldehyde 3-phosphate <=> D-Erythrose 4-phosphate + D-Xylulose 5-phosphate. Reaction R01067 (tktA), as in step 1 of module M00007.
(8) D-Erythrose 4-phosphate + Glycerone phosphate <=> Sedoheptulose 1,7-bisphosphate. Sedoheptulose 1,7-bisphosphate <=> Glycerone phosphate + D-Erythrose 4-phosphate (R01829, EC 4.1.2.13). Catalysed by fructose-bisphosphate aldolase, class II: fbaA.
(9) From the product of step 7: D-Erythrose 4-phosphate + D-Fructose 6-phosphate <=> Sedoheptulose 7-phosphate + D-Glyceraldehyde 3-phosphate. Reaction R08575 (talB), as in step 2 of module M00007.
(10) From the product of step 8: Sedoheptulose 1,7-bisphosphate <=> Sedoheptulose 7-phosphate. Reaction R01845. No gene is listed for this step.
(11) Sedoheptulose 7-phosphate + D-Glyceraldehyde 3-phosphate <=> D-Ribose 5-phosphate + D-Xylulose 5-phosphate. Reaction R01641 (tktA), as in step 3 of module M00007.
(12) D-Ribose 5-phosphate <=> D-Ribulose 5-phosphate. Reaction R01056 (rpiA), as in step 5 of module M00007.
(13) From the product of step 11: D-Xylulose 5-phosphate <=> D-Ribulose 5-phosphate. Reaction R01529 (rpe), as in step 4 of module M00007.
(14) D-Ribulose 5-phosphate <=> D-Ribulose 1,5-bisphosphate. Reaction R01523. No gene is listed for this step.

Pentose phosphate pathway (Pentose phosphate cycle) (module M00004, partly present)
(1) beta-D-Glucose 6-phosphate <=> D-Glucono-1,5-lactone 6-phosphate. Reaction R02736 (zwf1, zwf3), as in step 1 of module M00008. Alternatively: beta-D-Glucose 6-phosphate + NAD+ <=> D-Glucono-1,5-lactone 6-phosphate + NADH + H+ (R10907, EC 1.1.1.363). Catalysed by glucose-6-phosphate 1-dehydrogenase: zwf1, zwf3.
(2) D-Glucono-1,5-lactone 6-phosphate <=> 6-Phospho-D-gluconate. Reaction R02035 (pgl), as in step 2 of module M00008.
(3) 6-Phospho-D-gluconate <=> D-Ribulose 5-phosphate. Reaction R01528 or R10221. No gene is listed for this step.
(4) D-Ribulose 5-phosphate <=> D-Xylulose 5-phosphate. Reaction R01529 (rpe), as in step 4 of module M00007.
(5) From the product of step 3: D-Ribulose 5-phosphate <=> D-Ribose 5-phosphate. Reaction R01056 (rpiA), as in step 5 of module M00007.
(6) D-Ribose 5-phosphate + D-Xylulose 5-phosphate <=> Sedoheptulose 7-phosphate + D-Glyceraldehyde 3-phosphate. Reaction R01641 (tktA), as in step 3 of module M00007.
(7) Sedoheptulose 7-phosphate + D-Glyceraldehyde 3-phosphate <=> D-Erythrose 4-phosphate + D-Fructose 6-phosphate. Reaction R08575 (talB), as in step 2 of module M00007.
(8) D-Erythrose 4-phosphate + D-Xylulose 5-phosphate <=> D-Fructose 6-phosphate + D-Glyceraldehyde 3-phosphate. Reaction R01067 (tktA), as in step 1 of module M00007.
(9) D-Fructose 6-phosphate <=> alpha-D-Glucose 6-phosphate. alpha-D-Glucose 6-phosphate <=> D-Fructose 6-phosphate (R13199, EC 5.3.1.9). Catalysed by glucose-6-phosphate isomerase: pgi (BN5_0942).
(10) alpha-D-Glucose 6-phosphate <=> beta-D-Glucose 6-phosphate (R02739, EC 5.1.3.15, 5.3.1.9). Catalysed by glucose-6-phosphate 1-epimerase: BN5_0059; glucose-6-phosphate isomerase: pgi.

Reductive citrate cycle (Arnon-Buchanan cycle) (module M00173, partly present)
(1) Acetyl-CoA <=> Pyruvate. Reaction R01196 or R10866. No gene is listed for this step.
(2) Pyruvate <=> Phosphoenolpyruvate. ATP + Pyruvate + H2O <=> AMP + Phosphoenolpyruvate + Orthophosphate (R00199, EC 2.7.9.2). Catalysed by pyruvate, water dikinase: ppsA (BN5_2134).
(3) Phosphoenolpyruvate <=> Oxaloacetate. Orthophosphate + Oxaloacetate <=> H2O + Phosphoenolpyruvate + CO2 (R00345, EC 4.1.1.31). Catalysed by phosphoenolpyruvate carboxylase: ppc (BN5_1100).
* Alternative to steps 2-3: Pyruvate <=> Oxaloacetate. ATP + Pyruvate + HCO3- <=> ADP + Orthophosphate + Oxaloacetate (R00344, EC 6.4.1.1). Catalysed by pyruvate carboxylase subunit A: pycA (BN5_4310); pyruvate carboxylase subunit B: oadA (BN5_4309).
(4) Oxaloacetate <=> (S)-Malate. Reaction R00342. No gene is listed for this step.
(5) (S)-Malate <=> Fumarate. Reaction R01082 (fumB, fumC), as in step 7 of module M00982.
(6) Fumarate <=> Succinate. Reaction R02164 (sdhA, sdhB, sdhC, BN5_4448, sdhD), as in step 6 of module M00982.
(7) Succinate <=> Succinyl-CoA. ATP + Succinate + CoA <=> ADP + Orthophosphate + Succinyl-CoA (R00405, EC 6.2.1.5). Catalysed by succinyl-CoA synthetase alpha subunit: sucD (BN5_2173); succinyl-CoA synthetase beta subunit: sucC (BN5_2174).
(8) Succinyl-CoA <=> 2-Oxoglutarate. Reaction R01197. No gene is listed for this step.
(9) 2-Oxoglutarate <=> Isocitrate. Isocitrate + NADP+ <=> 2-Oxoglutarate + CO2 + NADPH + H+ (R00267, EC 1.1.1.42). Catalysed by isocitrate dehydrogenase: icd (BN5_1863), icdA (BN5_1864).
(10) Isocitrate <=> cis-Aconitate. Isocitrate <=> cis-Aconitate + H2O (R01900, EC 4.2.1.3). Catalysed by aconitate hydratase 2 / 2-methylisocitrate dehydratase: acnB; aconitate hydratase A / 2-methylisocitrate dehydratase: acnA.
(11) cis-Aconitate <=> Citrate. Citrate <=> cis-Aconitate + H2O (R01325, EC 4.2.1.3). Catalysed by aconitate hydratase 2 / 2-methylisocitrate dehydratase: acnB; aconitate hydratase A / 2-methylisocitrate dehydratase: acnA.
(12) Citrate <=> (3S)-Citryl-CoA. Reaction R01322. No gene is listed for this step.
(13) (3S)-Citryl-CoA <=> Oxaloacetate + Acetyl-CoA. Reaction R00354. No gene is listed for this step.

Lysine degradation, bacteria, L-lysine => glutarate => succinate/acetyl-CoA (module M00957, partly present)
(1) L-Lysine <=> 5-Aminopentanamide. Reaction R00449. No gene is listed for this step.
(2) 5-Aminopentanamide <=> 5-Aminopentanoate. Reaction R02273. No gene is listed for this step.
(3) 5-Aminopentanoate <=> 5-Oxopentanoate. 5-Aminopentanoate + 2-Oxoglutarate <=> 5-Oxopentanoate + L-Glutamate (R02274, EC 2.6.1.48). Catalysed by 5-aminovalerate/4-aminobutyrate aminotransferase: gabT (BN5_0157).
(4) 5-Oxopentanoate <=> Glutarate. 5-Oxopentanoate + NAD+ + H2O <=> Glutarate + NADH + H+ (R02401, EC 1.2.1.20). Catalysed by succinate-semialdehyde dehydrogenase / glutarate-semialdehyde dehydrogenase: gabD1 (BN5_0156), gabD3 (BN5_3755).
(5) Glutarate + 2-Oxoglutarate <=> (S)-2-Hydroxyglutarate + Succinate. Reaction R12216. No gene is listed for this step.
(6) (S)-2-Hydroxyglutarate <=> 2-Oxoglutarate. Reaction R12217. No gene is listed for this step.
(7) From the product of step 4: Glutarate <=> Glutaryl-CoA. Glutarate + Succinyl-CoA <=> Glutaryl-CoA + Succinate (R13035, EC 2.8.3.-). Catalysed by glutaryl-CoA transferase: coaT (BN5_4247).
(8) Glutaryl-CoA <=> Crotonoyl-CoA. Glutaryl-CoA + Electron-transferring flavoprotein <=> Crotonoyl-CoA + Reduced electron-transferring flavoprotein + CO2 (R02488, EC 1.3.8.6). Catalysed by glutaryl-CoA dehydrogenase: gcdH (BN5_4248).
(9) Crotonoyl-CoA <=> (S)-3-Hydroxybutanoyl-CoA. (S)-3-Hydroxybutanoyl-CoA <=> Crotonoyl-CoA + H2O (R03026, EC 4.2.1.17). Catalysed by 3-hydroxyacyl-CoA dehydrogenase / enoyl-CoA hydratase / 3-hydroxybutyryl-CoA epimerase: BN5_2237; 3-hydroxyacyl-CoA dehydrogenase / enoyl-CoA hydratase / 3-hydroxybutyryl-CoA epimerase / enoyl-CoA isomerase: fadB (BN5_1379).
(10) (S)-3-Hydroxybutanoyl-CoA <=> Acetoacetyl-CoA. (S)-3-Hydroxybutanoyl-CoA + NAD+ <=> Acetoacetyl-CoA + NADH + H+ (R01975, EC 1.1.1.35). Catalysed by 3-hydroxyacyl-CoA dehydrogenase / enoyl-CoA hydratase / 3-hydroxybutyryl-CoA epimerase: BN5_2237; 3-hydroxyacyl-CoA dehydrogenase / enoyl-CoA hydratase / 3-hydroxybutyryl-CoA epimerase / enoyl-CoA isomerase: fadB.
(11) Acetoacetyl-CoA <=> Acetyl-CoA. 2 Acetyl-CoA <=> CoA + Acetoacetyl-CoA (R00238, EC 2.3.1.16, 2.3.1.9). Catalysed by acetyl-CoA C-acetyltransferase: BN5_0876, atoB1 (BN5_2238), atoB3 (BN5_2262), atoB5 (BN5_3309), phaA3 (BN5_4104); acetyl-CoA acyltransferase: fadA (BN5_1380).

Formaldehyde assimilation, serine pathway (module M00346, partly present)
(1) Glycine <=> L-Serine. 5,10-Methylenetetrahydrofolate + Glycine + H2O <=> Tetrahydrofolate + L-Serine (R00945, EC 2.1.2.1). Catalysed by glycine hydroxymethyltransferase: glyA1 (BN5_0646), glyA3 (BN5_1921), glyA5 (BN5_3018), glyA7 (BN5_3949).
(2) L-Serine <=> Hydroxypyruvate. Reaction R00588. No gene is listed for this step.
(3) Hydroxypyruvate <=> D-Glycerate. D-Glycerate + NAD+ <=> Hydroxypyruvate + NADH + H+ (R01388, EC 1.1.1.29). Catalysed by glycerate dehydrogenase: hprA (BN5_0874).
(4) D-Glycerate <=> 2-Phospho-D-glycerate. D-Glycerate + ATP <=> 2-Phospho-D-glycerate + ADP (R08572, EC 2.7.1.165). Catalysed by glycerate 2-kinase: glxK (BN5_2933); glycerate 2-kinase: BN5_2604.
(5) 2-Phospho-D-glycerate <=> Phosphoenolpyruvate. 2-Phospho-D-glycerate <=> Phosphoenolpyruvate + H2O (R00658, EC 4.2.1.11). Catalysed by enolase 1/2/3: eno (BN5_2814).
(6) Phosphoenolpyruvate <=> Oxaloacetate. Reaction R00345 (ppc), as in step 3 of module M00173.
(7) Oxaloacetate <=> (S)-Malate. Reaction R00342. No gene is listed for this step.
(8) (S)-Malate <=> L-Malyl-CoA. Reaction R01256. No gene is listed for this step.
(9) L-Malyl-CoA <=> Glyoxylate. Reaction R00473. No gene is listed for this step.
(10) Glyoxylate <=> Glycine. Reaction R00588. No gene is listed for this step.

Benzoate degradation, benzoate => catechol / methylbenzoate => methylcatechol (module M00551, partly present)
(1) Benzoate <=> (1R,6S)-1,6-Dihydroxycyclohexa-2,4-diene-1-carboxylate. Reaction R05621. No gene is listed for this step.
(2) (1R,6S)-1,6-Dihydroxycyclohexa-2,4-diene-1-carboxylate <=> Catechol. (1R,6S)-1,6-Dihydroxycyclohexa-2,4-diene-1-carboxylate + NAD+ <=> Catechol + NADH + CO2 + H+ (R00813, EC 1.3.1.25). Catalysed by dihydroxycyclohexadiene carboxylate dehydrogenase: benD (BN5_3608).
(3) New starting compound: Toluate <=> cis-1,2-Dihydroxy-4-methylcyclohexa-3,5-diene-1-carboxylate. Reaction R05290. No gene is listed for this step.
(4) cis-1,2-Dihydroxy-4-methylcyclohexa-3,5-diene-1-carboxylate <=> 4-Methylcatechol. cis-1,2-Dihydroxy-4-methylcyclohexa-3,5-diene-1-carboxylate + NAD+ <=> 4-Methylcatechol + CO2 + NADH + H+ (R05292, EC 1.3.1.67). Catalysed by dihydroxycyclohexadiene carboxylate dehydrogenase: benD.
(5) New starting compound: o-Toluate <=> 1,2-Dihydroxy-6-methylcyclohexa-3,5-dienecarboxylate. Reaction R05428. No gene is listed for this step.
(6) 1,2-Dihydroxy-6-methylcyclohexa-3,5-dienecarboxylate <=> 2,3-Dihydroxytoluene. 1,2-Dihydroxy-6-methylcyclohexa-3,5-dienecarboxylate + NAD+ <=> 2,3-Dihydroxytoluene + NADH + CO2 + H+ (R05314, EC 1.3.1.68). Catalysed by dihydroxycyclohexadiene carboxylate dehydrogenase: benD.
(7) New starting compound: m-Methylbenzoate <=> 1,6-Dihydroxy-5-methylcyclohexa-2,4-dienecarboxylate. Reaction R05665. No gene is listed for this step.
(8) 1,6-Dihydroxy-5-methylcyclohexa-2,4-dienecarboxylate <=> 2,3-Dihydroxytoluene. 1,6-Dihydroxy-5-methylcyclohexa-2,4-dienecarboxylate + NAD+ <=> 2,3-Dihydroxytoluene + CO2 + NADH + H+ (R05309, EC 1.3.1.-). Catalysed by dihydroxycyclohexadiene carboxylate dehydrogenase: benD.

Dimethylsulfoniopropionate (DMSP) degradation, demethylation pathway, DMSP => methanethiol (module M00990, partly present)
(1) S,S-Dimethyl-beta-propiothetin <=> 3-(Methylthio)propanoate. Reaction R10333. No gene is listed for this step.
(2) 3-(Methylthio)propanoate <=> 3-(Methylthio)propanoyl-CoA. ATP + 3-(Methylthio)propanoate + CoA <=> AMP + Diphosphate + 3-(Methylthio)propanoyl-CoA (R10820, EC 6.2.1.44). Catalysed by 3-(methylthio)propionyl---CoA ligase: BN5_3590.
(3) 3-(Methylthio)propanoyl-CoA <=> 3-(Methylthio)acryloyl-CoA. 3-(Methylthio)propanoyl-CoA + Acceptor <=> 3-(Methylthio)acryloyl-CoA + Reduced acceptor (R11130, EC 1.3.99.41). Catalysed by 3-(methylsulfanyl)propanoyl-CoA dehydrogenase: BN5_3592, BN5_3906, BN5_3910.
(4) 3-(Methylthio)acryloyl-CoA <=> Methanethiol + Acetaldehyde. Reaction R10936. No gene is listed for this step.

Further reactions
* Acetyl-CoA <=> Malonyl-CoA. ATP + Acetyl-CoA + HCO3- <=> ADP + Orthophosphate + Malonyl-CoA (R00742, EC 6.4.1.2). Catalysed by acetyl-CoA carboxylase, biotin carboxylase subunit: accC1 (BN5_0604); acetyl-CoA carboxylase carboxyl transferase subunit alpha: accA (BN5_2818); acetyl-CoA carboxylase carboxyl transferase subunit beta: BN5_2380; acetyl-CoA carboxylase biotin carboxyl carrier protein: accB (BN5_0605); acetyl-CoA/propionyl-CoA/long-chain acyl-CoA carboxylase, biotin carboxylase, biotin carboxyl carrier protein: accC3 (BN5_3751).
* 3-Hydroxypropionyl-CoA <=> Propenoyl-CoA. 3-Hydroxypropionyl-CoA <=> Propenoyl-CoA + H2O (R03045, EC 4.2.1.17). Catalysed by 3-hydroxyacyl-CoA dehydrogenase / enoyl-CoA hydratase / 3-hydroxybutyryl-CoA epimerase: BN5_2237; 3-hydroxyacyl-CoA dehydrogenase / enoyl-CoA hydratase / 3-hydroxybutyryl-CoA epimerase / enoyl-CoA isomerase: fadB.
* Propenoyl-CoA <=> Propanoyl-CoA. Propanoyl-CoA + NADP+ <=> Propenoyl-CoA + NADPH + H+ (R00919, EC 1.3.1.-). Catalysed by acrylyl-CoA reductase (NADPH): adh3 (BN5_2202).
* Propanoyl-CoA <=> (S)-Methylmalonyl-CoA. ATP + Propanoyl-CoA + HCO3- <=> ADP + Orthophosphate + (S)-Methylmalonyl-CoA (R01859, EC 6.4.1.3). Catalysed by acetyl-CoA/propionyl-CoA/long-chain acyl-CoA carboxylase, biotin carboxylase, biotin carboxyl carrier protein: accC3.
* Acetoacetyl-CoA <=> (R)-3-Hydroxybutanoyl-CoA. (R)-3-Hydroxybutanoyl-CoA + NADP+ <=> Acetoacetyl-CoA + NADPH + H+ (R01977, EC 1.1.1.36). Catalysed by acetoacetyl-CoA reductase: phaB (BN5_4103).
* (R)-3-Hydroxybutanoyl-CoA <=> Crotonoyl-CoA. (R)-3-Hydroxybutanoyl-CoA <=> Crotonoyl-CoA + H2O (R03027, EC 4.2.1.55). Catalysed by 3-hydroxybutyryl-CoA dehydratase: maoC (BN5_2879).
* Oxaloacetate + Acetyl-CoA <=> Citrate. Citrate + CoA <=> Acetyl-CoA + H2O + Oxaloacetate (R00351, EC 2.3.3.1, 2.3.3.5). Catalysed by citrate synthase: gltA (BN5_2182); 2-methylcitrate synthase: prpC.
* Isocitrate <=> Oxalosuccinate. Isocitrate + NADP+ <=> Oxalosuccinate + NADPH + H+ (R01899, EC 1.1.1.42). Catalysed by isocitrate dehydrogenase: icd, icdA.
* Oxalosuccinate <=> 2-Oxoglutarate. Oxalosuccinate <=> 2-Oxoglutarate + CO2 (R00268, EC 1.1.1.42). Catalysed by isocitrate dehydrogenase: icd, icdA.
* 2-Oxoglutarate <=> L-Glutamate. L-Glutamate + NADP+ + H2O <=> 2-Oxoglutarate + Ammonia + NADPH + H+ (R00248, EC 1.4.1.13, 1.4.1.4). Catalysed by glutamate dehydrogenase (NADP+): gdhA (BN5_1603); glutamate synthase (NADPH) large chain: gltB1 (BN5_0436); glutamate synthase (NADPH) small chain: gltD3 (BN5_0437).
* 5-Carboxy-2-pentenoyl-CoA <=> (3S)-3-Hydroxyadipyl-CoA. 5-Carboxy-2-pentenoyl-CoA + H2O <=> (3S)-3-Hydroxyadipyl-CoA (R06942, EC 4.2.1.17). Catalysed by 3-hydroxyacyl-CoA dehydrogenase / enoyl-CoA hydratase / 3-hydroxybutyryl-CoA epimerase: BN5_2237; 3-hydroxyacyl-CoA dehydrogenase / enoyl-CoA hydratase / 3-hydroxybutyryl-CoA epimerase / enoyl-CoA isomerase: fadB.
* (3S)-3-Hydroxyadipyl-CoA <=> 3-Oxoadipyl-CoA. (3S)-3-Hydroxyadipyl-CoA + NAD+ <=> 3-Oxoadipyl-CoA + NADH + H+ (R06941, EC 1.1.1.35). Catalysed by 3-hydroxyacyl-CoA dehydrogenase / enoyl-CoA hydratase / 3-hydroxybutyryl-CoA epimerase: BN5_2237; 3-hydroxyacyl-CoA dehydrogenase / enoyl-CoA hydratase / 3-hydroxybutyryl-CoA epimerase / enoyl-CoA isomerase: fadB.
* 3-Oxoadipyl-CoA <=> Succinyl-CoA. Succinyl-CoA + Acetyl-CoA <=> CoA + 3-Oxoadipyl-CoA (R00829, EC 2.3.1.16). Catalysed by acetyl-CoA acyltransferase: fadA.
* Acetate <=> Acetyl-CoA. ATP + Acetate + CoA <=> AMP + Diphosphate + Acetyl-CoA (R00235, EC 6.2.1.1). Catalysed by acetyl-CoA synthetase: acs (BN5_0941), acsA (BN5_1323).
* 10-Formyltetrahydrofolate <=> 5,10-Methenyltetrahydrofolate. 5,10-Methenyltetrahydrofolate + H2O <=> 10-Formyltetrahydrofolate + H+ (R01655, EC 3.5.4.9). Catalysed by methylenetetrahydrofolate dehydrogenase (NADP+) / methenyltetrahydrofolate cyclohydrolase: folD (BN5_1730).
* 5,10-Methenyltetrahydrofolate <=> 5,10-Methylenetetrahydrofolate. 5,10-Methylenetetrahydrofolate + NADP+ <=> 5,10-Methenyltetrahydrofolate + NADPH (R01220, EC 1.5.1.5). Catalysed by methylenetetrahydrofolate dehydrogenase (NADP+) / methenyltetrahydrofolate cyclohydrolase: folD.
* 5,10-Methylenetetrahydrofolate <=> 5-Methyltetrahydrofolate. 5-Methyltetrahydrofolate + NAD+ <=> 5,10-Methylenetetrahydrofolate + NADH + H+ (R07168, EC 1.5.1.54). Catalysed by methylenetetrahydrofolate reductase (NADH): metF1 (BN5_0325), metF3 (BN5_1909).
* L-Aspartate <=> 4-Phospho-L-aspartate. ATP + L-Aspartate <=> ADP + 4-Phospho-L-aspartate (R00480, EC 2.7.2.4). Catalysed by aspartate kinase: BN5_1499.
* 4-Phospho-L-aspartate <=> L-Aspartate 4-semialdehyde. L-Aspartate 4-semialdehyde + Orthophosphate + NADP+ <=> 4-Phospho-L-aspartate + NADPH + H+ (R02291, EC 1.2.1.11). Catalysed by aspartate-semialdehyde dehydrogenase: asd3 (BN5_2385).
* 2,3-Dihydroxy-p-cumate <=> 2-Hydroxy-3-carboxy-6-oxo-7-methylocta-2,4-dienoate. 2,3-Dihydroxy-p-cumate + Oxygen <=> 2-Hydroxy-3-carboxy-6-oxo-7-methylocta-2,4-dienoate (R05248, EC 1.13.11.-). Catalysed by 2,3-dihydroxy-p-cumate/2,3-dihydroxybenzoate 3,4-dioxygenase: BN5_3609.
* 3-Oxopropanoate <=> Acetyl-CoA. 3-Oxopropanoate + CoA + NAD+ <=> Acetyl-CoA + CO2 + NADH + H+ (R00705, EC 1.2.1.18, 1.2.1.27). Catalysed by malonate-semialdehyde dehydrogenase (acetylating) / methylmalonate-semialdehyde dehydrogenase: mmsA1 (BN5_0843), mmsA3 (BN5_2996).
* 3-Oxopropanoate <=> Acetyl-CoA. 3-Oxopropanoate + CoA + NADP+ <=> Acetyl-CoA + CO2 + NADPH + H+ (R00706, EC 1.2.1.18). Catalysed by malonate-semialdehyde dehydrogenase (acetylating) / methylmalonate-semialdehyde dehydrogenase: mmsA1, mmsA3.
* Oxaloacetate <=> Phosphoenolpyruvate. ATP + Oxaloacetate <=> ADP + Phosphoenolpyruvate + CO2 (R00341, EC 4.1.1.49). Catalysed by phosphoenolpyruvate carboxykinase (ATP): pckA (BN5_0287).
* (S)-Malate <=> Pyruvate + CO2. (S)-Malate + NADP+ <=> Pyruvate + CO2 + NADPH + H+ (R00216, EC 1.1.1.40). Catalysed by malate dehydrogenase (oxaloacetate-decarboxylating)(NADP+): maeB1 (BN5_0425), maeB3 (BN5_1911).
* 2-Oxo-2,3-dihydrofuran-5-acetate <=> 3-Oxoadipate. 2-Oxo-2,3-dihydrofuran-5-acetate + H2O <=> 3-Oxoadipate (R02991, EC 3.1.1.24). Catalysed by 3-oxoadipate enol-lactonase: MhpC (BN5_3061).
* Toluene <=> Benzyl alcohol. Benzyl alcohol + 2 Oxidized ferredoxin + H2O <=> Toluene + Oxygen + 2 Reduced ferredoxin + 2 H+ (R02550, EC 1.14.15.26, 1.14.13.-). Catalysed by toluene monooxygenase electron transfer component: BN5_3604.
* Thiosulfate <=> Sulfate. Thiosulfate + 5 H2O + 8 Ferricytochrome c <=> 2 Sulfate + 8 Ferrocytochrome c + 10 H+ (R10151). Catalysed by sulfur-oxidizing protein SoxY: BN5_2345.
* Acetaldehyde <=> Acetate. Acetaldehyde + NADP+ + H2O <=> Acetate + NADPH + H+ (R00711, EC 1.2.1.-). Catalysed by aldehyde dehydrogenase: aldA1 (BN5_1018), aldA5 (BN5_2341).
* Glycolate <=> Glyoxylate. Glycolate + Oxygen <=> Glyoxylate + Hydrogen peroxide (R00475, EC 1.1.3.15). Catalysed by glycolate dehydrogenase FAD-linked subunit: glcD1 (BN5_0128); glycolate dehydrogenase FAD-binding subunit: glcE (BN5_0127); glycolate dehydrogenase iron-sulfur subunit: glcF (BN5_0126).
* Glycolate <=> Glyoxylate. Glycolate + Acceptor <=> Glyoxylate + Reduced acceptor (R00476, EC 1.1.99.14). Catalysed by glycolate dehydrogenase FAD-linked subunit: glcD1; glycolate dehydrogenase FAD-binding subunit: glcE; glycolate dehydrogenase iron-sulfur subunit: glcF.
* Glycolate <=> Glyoxylate. Glycolate + NAD+ <=> Glyoxylate + NADH + H+ (R00717, EC 1.1.1.29). Catalysed by glycerate dehydrogenase: hprA.
* Fumarate + Acetoacetate <=> 4-Fumarylacetoacetate. Acetoacetate + Fumarate <=> 4-Fumarylacetoacetate + H2O (R01364, EC 3.7.1.2). Catalysed by fumarylacetoacetate (FAA) hydrolase: MhpD (BN5_1534).
